One subsystem of GCA_003086385 (mjrimon/Sulfolobus-panGEM), a genome-scale metabolic model of an organism or community that the file does not name: 5 reactions and 1 gene.
The model file names no subsystems; reactions are grouped by the subsystem or pathway that their identifiers have in BiGG, VMH, KEGG or MetaCyc, so a group may be only a fragment of its pathway.

reaction | equation | compartment | EC | gene rule | PMID
Glycerone phosphate phosphohydrolase (alkaline optimum) | H2O + Glycerone-phosphate → Phosphate + Glycerone | cytosol | 3.1.3.1 | gp_WP_011277706_1 | -
thiamin monophosphate phosphohydrolase | H2O + Thiamine phosphate → Phosphate + Thiamin | cytosol | 3.1.3.1 | gp_WP_011277706_1 | -
4-Nitrophenyl phosphate phosphohydrolase | H2O + 4-Nitrophenyl phosphate → Phosphate + PNP | cytosol | 3.1.3.1 | gp_WP_011277706_1 | -
2-Amino-4-hydroxy-6-(erythro-1,2,3-trihydroxypropyl) dihydropteridine triphosphate phosphohydrolase (alkaline optimum) | 3 H2O + 7,8-Dihydroneopterin 3'-triphosphate → 2 H+ + 3 Phosphate + Dihydroneopterin | cytosol | 3.1.3.1 | gp_WP_011277706_1 | -
alkaline phosphatase | H2O + ethylphosphate → Phosphate + Ethanol | cytosol | 3.1.3.1 | gp_WP_011277706_1 | -

Subsystem: Dummy subsystem